Glycine and Serine Metabolism in an organism or community that the file does not name
Subsystem of SyringaeB728a (uditakankananonononono/mega27-02-virtual-cell), a genome-scale metabolic model of an organism or community that the file does not name. It holds 10 reactions and 23 genes.
The model file names no subsystems; reactions are grouped by the subsystem or pathway that their identifiers have in BiGG, VMH, KEGG or MetaCyc, so a group may be only a fragment of its pathway.

1. D-serine dehydrogenase (DSERDHr)
   NADP+ + D-Serine ⇌ 2-Aminomalonate semialdehyde + H+ + NADPH  (cytosol)

2. L-serine dehydrogenase (LSERDHr), EC 1.1.1.276
   NADP+ + L-Serine ⇌ 2-Aminomalonate semialdehyde + H+ + NADPH  (cytosol)
   Genes: Psyr_0194 or Psyr_0602

3. Phosphoglycerate dehydrogenase (PGCD), EC 1.1.1.95
   3-Phospho-D-glycerate + NAD+ → 3-Phosphohydroxypyruvate + H+ + NADH  (cytosol)
   Genes: Psyr_1565 or Psyr_2210 or Psyr_3122 or Psyr_3241 or Psyr_4852

4. Phosphoserine transaminase (PSERT), EC 2.6.1.52
   3-Phosphohydroxypyruvate + L-Glutamate → 2-Oxoglutarate + O-Phospho-L-serine  (cytosol)
   Genes: Psyr_3646

5. Phosphoserine phosphatase (L-serine) (PSP_L), EC 3.1.3.3
   H2O + O-Phospho-L-serine → Phosphate + L-Serine  (cytosol)
   Genes: Psyr_0557 or Psyr_0807 or Psyr_4844 or Psyr_4942

6. Glycine hydroxymethyltransferase, reversible (GHMT2r), EC 2.1.2.1
   L-Serine + 5,6,7,8-Tetrahydrofolate ⇌ Glycine + H2O + 5,10-Methylenetetrahydrofolate  (cytosol)
   Genes: Psyr_4270 or Psyr_4712

7. L-serine deaminase (SERD_L), EC 4.3.1.15, 4.3.1.17, 4.3.1.19
   L-Serine → Ammonium + Pyruvate  (cytosol)
   Genes: Psyr_3522

8. Sarcosine oxidase (SARCOX), EC 1.5.3.1
   H2O + O2 + Sarcosine → Formaldehyde + Glycine + Hydrogen peroxide  (cytosol)
   Genes: Psyr_0151 or Psyr_3158 or (Psyr_4713 and Psyr_4714 and Psyr_4715 and Psyr_4716)

9. D-serine deaminase (SERD_D), EC 4.3.1.18
   D-Serine → Ammonium + Pyruvate  (cytosol)
   Genes: Psyr_3398

10. L-threonine dehydrogenase (THRD), EC 1.1.1.103
   NAD+ + L-Threonine → L-2-Amino-3-oxobutanoate + H+ + NADH  (cytosol)
   Genes: Psyr_3987

Genes: Psyr_4270, Psyr_4712, Psyr_0194, Psyr_0602, Psyr_1565, Psyr_2210, Psyr_3122, Psyr_3241, Psyr_4852, Psyr_3646, Psyr_0557, Psyr_0807, Psyr_4844, Psyr_4942, Psyr_0151, Psyr_3158, Psyr_4713, Psyr_4714, Psyr_4715, Psyr_4716, Psyr_3398, Psyr_3522, Psyr_3987